Pathway: Metabolic pathways - Castellaniella defragrans (part 6 of 8)
KEGG pathway cdn01100
Organism: Castellaniella defragrans (Prokaryotes > Bacteria > Betaproteobacteria > Castellaniella)
The steps and any description are KEGG's general ones. This genome's genes are matched to them by orthology.

[Further reactions]
  L-Arginine <=> L-Ornithine + Urea. L-Arginine + H2O <=> L-Ornithine + Urea (R00551, EC 3.5.3.1). Catalysed by arginase: BN940_08086.
  3-Oxopropanoate <=> Acetyl-CoA. 3-Oxopropanoate + CoA + NAD+ <=> Acetyl-CoA + CO2 + NADH + H+ (R00705, EC 1.2.1.18, 1.2.1.27). Catalysed by malonate-semialdehyde dehydrogenase (acetylating) / methylmalonate-semialdehyde dehydrogenase: BN940_05516.
  3-Oxopropanoate <=> Acetyl-CoA. 3-Oxopropanoate + CoA + NADP+ <=> Acetyl-CoA + CO2 + NADPH + H+ (R00706, EC 1.2.1.18). Catalysed by malonate-semialdehyde dehydrogenase (acetylating) / methylmalonate-semialdehyde dehydrogenase: BN940_05516.
  Reduced FMN <=> FMN. Reduced FMN + NAD+ <=> FMN + NADH + H+ (R05705, EC 1.5.1.36). Catalysed by 4-hydroxyphenylacetate 3-hydroxylase, reductase component: BN940_14336.
  2-Hydroxycyclohexane-1-carbonyl-CoA <=> 2-Oxocyclohexane-1-carbonyl-CoA. 2-Hydroxycyclohexane-1-carbonyl-CoA + NAD+ <=> 2-Oxocyclohexane-1-carbonyl-CoA + NADH + H+ (R05582, EC 1.1.1.-). Catalysed by 2-hydroxycyclohexanecarboxyl-CoA dehydrogenase: BN940_14036.
  2-Oxocyclohexane-1-carbonyl-CoA <=> Pimeloyl-CoA. 2-Oxocyclohexane-1-carbonyl-CoA + H2O <=> Pimeloyl-CoA (R05592, EC 3.1.2.-). Catalysed by 2-ketocyclohexanecarboxyl-CoA hydrolase: BN940_14031.
  Acetoacetate <=> (R)-3-Hydroxybutanoate. (R)-3-Hydroxybutanoate + NAD+ <=> Acetoacetate + NADH + H+ (R01361, EC 1.1.1.30). Catalysed by 3-hydroxybutyrate dehydrogenase: BN940_13876.
  Uracil <=> (Z)-3-Ureidoacrylate peracid. Uracil + Reduced FMN + Oxygen <=> (Z)-3-Ureidoacrylate peracid + FMN (R09936, EC 1.14.99.46). Catalysed by flavin reductase: BN940_15411.
  3-Aminopropanal <=> beta-Alanine. 3-Aminopropanal + NAD+ + H2O <=> beta-Alanine + NADH + H+ (R00904, EC 1.2.1.3). Catalysed by aldehyde dehydrogenase (NAD+): BN940_01341.
  8-Amino-7-(carboxyamino)nonanoate <=> Dethiobiotin. 8-Amino-7-(carboxyamino)nonanoate + ATP <=> Dethiobiotin + ADP + Orthophosphate (R12934, EC 6.3.3.3). Catalysed by dethiobiotin synthetase: BN940_13301, BN940_13306.
  1D-myo-Inositol 3-phosphate <=> myo-Inositol. 1D-myo-Inositol 3-phosphate + H2O <=> myo-Inositol + Orthophosphate (R01187, EC 3.1.3.25). Catalysed by myo-inositol-1(or 4)-monophosphatase: BN940_04846, BN940_16631.
  N4-Acetylaminobutanal <=> 4-Acetamidobutanoate. N4-Acetylaminobutanal + NAD+ + H2O <=> 4-Acetamidobutanoate + NADH + H+ (R05050, EC 1.2.1.3). Catalysed by aldehyde dehydrogenase (NAD+): BN940_01341.
  (S)-Malate <=> Pyruvate + CO2. (S)-Malate + NADP+ <=> Pyruvate + CO2 + NADPH + H+ (R00216, EC 1.1.1.40). Catalysed by malate dehydrogenase (oxaloacetate-decarboxylating)(NADP+): BN940_13106, BN940_15321.
  2-Oxo-2,3-dihydrofuran-5-acetate <=> 3-Oxoadipate. 2-Oxo-2,3-dihydrofuran-5-acetate + H2O <=> 3-Oxoadipate (R02991, EC 3.1.1.24). Catalysed by 3-oxoadipate enol-lactonase: BN940_01306, BN940_05631.
  1-Acyl-sn-glycerol 3-phosphate <=> Phosphatidate. Phosphatidate + CoA <=> 1-Acyl-sn-glycerol 3-phosphate + Acyl-CoA (R02241, EC 2.3.1.51). Catalysed by 1-acyl-sn-glycerol-3-phosphate acyltransferase: BN940_16531, BN940_17791.
  (S)-1-Pyrroline-5-carboxylate <=> L-Proline. L-Proline + NAD+ <=> (S)-1-Pyrroline-5-carboxylate + NADH + H+ (R01248, EC 1.5.1.2). Catalysed by pyrroline-5-carboxylate reductase: BN940_10371.
  Prephenate <=> 3-(4-Hydroxyphenyl)pyruvate. Prephenate + NAD+ <=> 3-(4-Hydroxyphenyl)pyruvate + CO2 + NADH + H+ (R01728, EC 1.3.1.12). Catalysed by prephenate dehydrogenase: BN940_07171.
  Prephenate <=> L-Arogenate. Oxaloacetate + L-Arogenate <=> L-Aspartate + Prephenate (R01731, EC 2.6.1.57). Catalysed by aromatic-amino-acid transaminase: BN940_11181.
  Benzaldehyde <=> Benzoate. Benzaldehyde + NAD+ + H2O <=> Benzoate + NADH + H+ (R01419, EC 1.2.1.28). Catalysed by benzaldehyde dehydrogenase (NAD): BN940_08601, BN940_18136.
  4,5-Dihydroxyphthalate <=> 3,4-Dihydroxybenzoate. 4,5-Dihydroxyphthalate <=> 3,4-Dihydroxybenzoate + CO2 (R01635, EC 4.1.1.55). Catalysed by 4,5-dihydroxyphthalate decarboxylase: BN940_06901.
  L-Arogenate <=> L-Phenylalanine. L-Arogenate <=> L-Phenylalanine + H2O + CO2 (R00691, EC 4.2.1.51). Catalysed by chorismate mutase / prephenate dehydratase: BN940_07161.
  Benzene <=> Phenol. Benzene + Oxygen + NADH + H+ <=> Phenol + NAD+ + H2O (R10042, EC 1.14.13.244). Catalysed by phenol/toluene 2-monooxygenase (NADH) P3/A3: BN940_04351; phenol/toluene 2-monooxygenase (NADH) P1/A1: BN940_04361; phenol/toluene 2-monooxygenase (NADH) P2/A2: BN940_04356; phenol/toluene 2-monooxygenase (NADH) P4/A4: BN940_04346; phenol/toluene 2-monooxygenase (NADH) P5/A5: BN940_04341.
  Phenol <=> Catechol. Phenol + Oxygen + NADH + H+ <=> Catechol + NAD+ + H2O (R10043, EC 1.14.13.244). Catalysed by phenol/toluene 2-monooxygenase (NADH) P3/A3: BN940_04351; phenol/toluene 2-monooxygenase (NADH) P1/A1: BN940_04361; phenol/toluene 2-monooxygenase (NADH) P2/A2: BN940_04356; phenol/toluene 2-monooxygenase (NADH) P4/A4: BN940_04346; phenol/toluene 2-monooxygenase (NADH) P5/A5: BN940_04341.
  Betaine aldehyde <=> Betaine. Betaine aldehyde + NAD+ + H2O <=> Betaine + NADH + 2 H+ (R02565, EC 1.2.1.8). Catalysed by betaine-aldehyde dehydrogenase: BN940_06931.
  Betaine aldehyde <=> Betaine. Betaine aldehyde + NADP+ + H2O <=> Betaine + NADPH + 2 H+ (R02566, EC 1.2.1.8). Catalysed by betaine-aldehyde dehydrogenase: BN940_06931.
  Starch <=> D-Glucose 1-phosphate. Starch + Orthophosphate <=> Amylose + D-Glucose 1-phosphate (R02111, EC 2.4.1.1). Catalysed by 4-alpha-glucanotransferase: BN940_11221.
  D-Glucose 1-phosphate <=> D-Glucose 6-phosphate (R08639, EC 5.4.2.2). Catalysed by phosphomannomutase / phosphoglucomutase: BN940_16351.
  D-Arginine <=> 5-Guanidino-2-oxopentanoate. D-Arginine + Acceptor + H2O <=> 5-Guanidino-2-oxopentanoate + Ammonia + Reduced acceptor (R11018, EC 1.4.99.6). Catalysed by D-arginine dehydrogenase: BN940_09291.
  Hexadecanoic acid <=> Palmitoyl-CoA. ATP + Hexadecanoic acid + CoA <=> AMP + Palmitoyl-CoA + Diphosphate (R01280, EC 6.2.1.3). Catalysed by long-chain-fatty-acid---CoA ligase: BN940_00571, BN940_03141, BN940_05616.
  Ubiquinone + NADH + H+ => Ubiquinol + NAD+. Ubiquinone + NADH + H+ + 4 H+ <=> Ubiquinol + NAD+ + 4 H+ (R11945, EC 7.1.1.2). Catalysed by NADH-quinone oxidoreductase subunit A: BN940_04961; NADH-quinone oxidoreductase subunit B: BN940_04966; NADH-quinone oxidoreductase subunit C: BN940_04971; NADH-quinone oxidoreductase subunit D: BN940_04976; NADH-quinone oxidoreductase subunit E: BN940_04981; NADH-quinone oxidoreductase subunit F: BN940_04986; NADH-quinone oxidoreductase subunit G: BN940_04991; NADH-quinone oxidoreductase subunit H: BN940_04996; NADH-quinone oxidoreductase subunit I: BN940_05001; NADH-quinone oxidoreductase subunit J: BN940_05006; NADH-quinone oxidoreductase subunit K: BN940_05011; NADH-quinone oxidoreductase subunit L: BN940_05016; NADH-quinone oxidoreductase subunit M: BN940_05021; NADH-quinone oxidoreductase subunit N: BN940_05026.
  D-Ribose 5-phosphate <=> 5-Phospho-alpha-D-ribose 1-diphosphate. ATP + D-Ribose 5-phosphate <=> AMP + 5-Phospho-alpha-D-ribose 1-diphosphate (R01049, EC 2.7.6.1). Catalysed by ribose-phosphate pyrophosphokinase: BN940_16311.
  2-Oxoadipate <=> Glutaryl-CoA. 2-Oxoadipate + CoA + NAD+ <=> Glutaryl-CoA + CO2 + NADH + H+ (R01933, EC 1.2.1.-). Catalysed by dihydrolipoyl dehydrogenase: BN940_06751, BN940_09801, BN940_09846, BN940_11031, BN940_13091; 2-oxoglutarate dehydrogenase E2 component (dihydrolipoamide succinyltransferase): BN940_13096.
  Malonyl-[acyl-carrier protein] + Hexadecanoyl-[acp] <=> 3-Oxostearoyl-[acp]. Hexadecanoyl-[acp] + Malonyl-[acyl-carrier protein] <=> 3-Oxostearoyl-[acp] + Acyl-carrier protein + CO2 (R07762, EC 2.3.1.179, 2.3.1.41). Catalysed by 3-oxoacyl-[acyl-carrier-protein] synthase I: BN940_10511; 3-oxoacyl-[acyl-carrier-protein] synthase II: BN940_05431.
  3-Oxostearoyl-[acp] <=> (3R)-3-Hydroxyoctadecanoyl-[acyl-carrier protein]. 3-Oxostearoyl-[acp] + NADPH + H+ <=> (3R)-3-Hydroxyoctadecanoyl-[acyl-carrier protein] + NADP+ (R07763, EC 1.1.1.100). Catalysed by 3-oxoacyl-[acyl-carrier protein] reductase: BN940_01336, BN940_01441, BN940_05416, BN940_06701, BN940_06761, BN940_15416.
  (3R)-3-Hydroxyoctadecanoyl-[acyl-carrier protein] <=> (2E)-Octadecenoyl-[acp]. (3R)-3-Hydroxyoctadecanoyl-[acyl-carrier protein] <=> (2E)-Octadecenoyl-[acp] + H2O (R07764, EC 2.3.1.-, 4.2.1.-). Catalysed by 3-hydroxyacyl-[acyl-carrier-protein] dehydratase: BN940_09936.
  (2E)-Octadecenoyl-[acp] <=> Octadecanoyl-[acyl-carrier protein]. (2E)-Octadecenoyl-[acp] + NADH + H+ <=> Octadecanoyl-[acyl-carrier protein] + NAD+ (R07765, EC 1.3.1.9). Catalysed by enoyl-[acyl-carrier protein] reductase I: BN940_17576.
  Retinol <=> Retinal. Retinol + NAD+ <=> Retinal + NADH + H+ (R02124, EC 1.1.1.1). Catalysed by S-(hydroxymethyl)glutathione dehydrogenase / alcohol dehydrogenase: BN940_16106; alcohol dehydrogenase, propanol-preferring: BN940_08446, BN940_10261.
  CoA <=> Acyl-carrier protein. CoA + Apo-[acyl-carrier protein] <=> Adenosine 3',5'-bisphosphate + Acyl-carrier protein (R01625, EC 2.7.8.7, 2.7.8.-). Catalysed by holo-[acyl-carrier protein] synthase: BN940_07301; 4'-phosphopantetheinyl transferase: BN940_00276.
  Acetoacetyl-CoA <=> Acetoacetate. Succinyl-CoA + Acetoacetate <=> Succinate + Acetoacetyl-CoA (R00410, EC 2.8.3.5). Catalysed by 3-oxoacid CoA-transferase subunit A: BN940_05681; 3-oxoacid CoA-transferase subunit B: BN940_05686.
  Acetoacetyl-CoA <=> Acetoacetate. ATP + Acetoacetate + CoA <=> AMP + Diphosphate + Acetoacetyl-CoA (R01357, EC 6.2.1.16). Catalysed by acetoacetyl-CoA synthetase: BN940_14091.
  Acetoacetyl-CoA <=> (S)-3-Hydroxybutanoyl-CoA. (S)-3-Hydroxybutanoyl-CoA + NADP+ <=> Acetoacetyl-CoA + NADPH + H+ (R01976, EC 1.1.1.157). Catalysed by 3-hydroxybutyryl-CoA dehydrogenase: BN940_01451, BN940_02541.
  (S)-3-Hydroxybutanoyl-CoA <=> (R)-3-Hydroxybutanoyl-CoA (R03276, EC 5.1.2.3). Catalysed by 3-hydroxyacyl-CoA dehydrogenase / enoyl-CoA hydratase / 3-hydroxybutyryl-CoA epimerase: BN940_00546, BN940_14026.
  (R)-3-Hydroxybutanoyl-CoA <=> Poly-beta-hydroxybutyrate. n (R)-3-Hydroxybutanoyl-CoA <=> Poly-beta-hydroxybutyrate + n CoA (R04254, EC 2.3.1.304). Catalysed by poly[(R)-3-hydroxyalkanoate] polymerase subunit PhaC: BN940_12801, BN940_12841.
  Poly-beta-hydroxybutyrate <=> (R)-3-((R)-3-Hydroxybutanoyloxy)butanoate. Poly-beta-hydroxybutyrate + H2O <=> Poly[(R)-3-hydroxybutanoate]x + (R)-3-((R)-3-Hydroxybutanoyloxy)butanoate (R05118, EC 3.1.1.75). Catalysed by poly(3-hydroxybutyrate) depolymerase: BN940_05316.
  3-Oxopropanoate <=> beta-Alanine. L-Alanine + 3-Oxopropanoate <=> Pyruvate + beta-Alanine (R00907, EC 2.6.1.18). Catalysed by beta-alanine--pyruvate transaminase: BN940_06666.
  3-Oxopropanoate <=> beta-Alanine. beta-Alanine + 2-Oxoglutarate <=> 3-Oxopropanoate + L-Glutamate (R00908, EC 2.6.1.19). Catalysed by 4-aminobutyrate aminotransferase: BN940_13056.
  Propanoyl-CoA <=> Propanoyl phosphate. Propanoyl-CoA + Orthophosphate <=> Propanoyl phosphate + CoA (R00921, EC 2.3.1.8). Catalysed by phosphate acetyltransferase: BN940_12871.
  Methylmalonate <=> (R)-Methylmalonyl-CoA. Methylmalonate + CoA + ATP <=> (R)-Methylmalonyl-CoA + AMP + Diphosphate (R03383, EC 6.2.1.-). Catalysed by malonyl-CoA/methylmalonyl-CoA synthetase: BN940_13866.
  Propanoyl-CoA <=> 2-Methylacetoacetyl-CoA. Propanoyl-CoA + Acetyl-CoA <=> CoA + 2-Methylacetoacetyl-CoA (R00927, EC 2.3.1.16). Catalysed by acetyl-CoA acyltransferase: BN940_00191.
  Propanoyl-CoA <=> Enzyme N6-(S-propyldihydrolipoyl)lysine. Propanoyl-CoA + Enzyme N6-(dihydrolipoyl)lysine <=> CoA + Enzyme N6-(S-propyldihydrolipoyl)lysine (R10998, EC 2.3.1.168). Catalysed by 2-oxoisovalerate dehydrogenase E2 component (dihydrolipoyl transacylase): BN940_11036.
  L-Glutamate <=> L-Glutamine. L-Glutamine + H2O <=> L-Glutamate + Ammonia (R00256, EC 6.3.5.5). Catalysed by carbamoyl-phosphate synthase large subunit: BN940_04416; carbamoyl-phosphate synthase small subunit: BN940_04411.
  L-Glutamate <=> D-Glutamate (R00260, EC 5.1.1.3). Catalysed by glutamate racemase: BN940_02416.
  2-Oxoglutarate <=> L-Glutamate. 2 L-Glutamate + NADP+ <=> L-Glutamine + 2-Oxoglutarate + NADPH + H+ (R00114, EC 1.4.1.13). Catalysed by glutamate synthase (NADPH) large chain: BN940_00311; glutamate synthase (NADPH) small chain: BN940_00316.
  L-Glutamate <=> (S)-1-Pyrroline-5-carboxylate. (S)-1-Pyrroline-5-carboxylate + NAD+ + 2 H2O <=> L-Glutamate + NADH + H+ (R00707, EC 1.2.1.88). Catalysed by RHH-type transcriptional regulator, proline utilization regulon repressor / proline dehydrogenase / delta 1-pyrroline-5-carboxylate dehydrogenase: BN940_11431.
  2-Oxoglutarate <=> L-Glutamate. L-Glutamate + NAD+ + H2O <=> 2-Oxoglutarate + Ammonia + NADH + H+ (R00243, EC 1.4.1.3). Catalysed by glutamate dehydrogenase (NAD(P)+): NAD-specific glutamate dehydrogenase.
  Glyoxylate <=> 2-Hydroxy-3-oxopropanoate. 2 Glyoxylate <=> 2-Hydroxy-3-oxopropanoate + CO2 (R00013, EC 4.1.1.47). Catalysed by tartronate-semialdehyde synthase: BN940_01096.
  Glyoxylate <=> Glycolate. Glycolate + NADP+ <=> Glyoxylate + NADPH + H+ (R00465, EC 1.1.1.79). Catalysed by glyoxylate/hydroxypyruvate reductase: BN940_07521.
  L-erythro-4-Hydroxyglutamate <=> L-1-Pyrroline-3-hydroxy-5-carboxylate. L-1-Pyrroline-3-hydroxy-5-carboxylate + NAD+ + 2 H2O <=> L-erythro-4-Hydroxyglutamate + NADH + H+ (R04444, EC 1.2.1.88). Catalysed by RHH-type transcriptional regulator, proline utilization regulon repressor / proline dehydrogenase / delta 1-pyrroline-5-carboxylate dehydrogenase: BN940_11431.
  L-erythro-4-Hydroxyglutamate <=> L-1-Pyrroline-3-hydroxy-5-carboxylate. L-1-Pyrroline-3-hydroxy-5-carboxylate + NADP+ + 2 H2O <=> L-erythro-4-Hydroxyglutamate + NADPH + H+ (R04445, EC 1.2.1.88). Catalysed by RHH-type transcriptional regulator, proline utilization regulon repressor / proline dehydrogenase / delta 1-pyrroline-5-carboxylate dehydrogenase: BN940_11431.
  L-erythro-4-Hydroxyglutamate <=> L-4-Hydroxyglutamate semialdehyde. L-erythro-4-Hydroxyglutamate + NADH + H+ <=> L-4-Hydroxyglutamate semialdehyde + NAD+ + H2O (R05051, EC 1.2.1.88). Catalysed by RHH-type transcriptional regulator, proline utilization regulon repressor / proline dehydrogenase / delta 1-pyrroline-5-carboxylate dehydrogenase: BN940_11431.
  Glyoxylate <=> Glycolate. Glycolate + Acceptor <=> Glyoxylate + Reduced acceptor (R00476, EC 1.1.99.14). Catalysed by glycolate dehydrogenase FAD-linked subunit: BN940_07456; glycolate dehydrogenase FAD-binding subunit: BN940_07461; glycolate dehydrogenase iron-sulfur subunit: BN940_07466.
  Hydroxypyruvate <=> 2-Hydroxy-3-oxopropanoate (R01394, EC 5.3.1.22). Catalysed by hydroxypyruvate isomerase: BN940_01091.
  Glycine <=> L-2-Amino-3-oxobutanoic acid. Acetyl-CoA + Glycine <=> CoA + L-2-Amino-3-oxobutanoic acid (R00371, EC 2.3.1.29). Catalysed by glycine C-acetyltransferase: BN940_03071.
  L-Threonine <=> L-2-Amino-3-oxobutanoic acid. L-Threonine + NAD+ <=> L-2-Amino-3-oxobutanoic acid + NADH + H+ (R01465, EC 1.1.1.103). Catalysed by threonine 3-dehydrogenase: BN940_03076.
  Pyruvate <=> (S)-Lactate. (S)-Lactate + 2 Ferricytochrome c <=> Pyruvate + 2 Ferrocytochrome c + 2 H+ (R00196, EC 1.1.2.3). Catalysed by L-lactate dehydrogenase (cytochrome): BN940_04921, BN940_17311.
  Acetate <=> Acetyl-CoA. ATP + Acetate + CoA <=> ADP + Acetyl-CoA + Orthophosphate (R00229, EC 6.2.1.13). Catalysed by acetate---CoA ligase (ADP-forming): BN940_18126.
  Acetate <=> Acetyl adenylate. ATP + Acetate <=> Diphosphate + Acetyl adenylate (R00316, EC 6.2.1.1). Catalysed by acetyl-CoA synthetase: BN940_04501, BN940_05571.
  Acetyl adenylate <=> Acetyl-CoA. Acetyl adenylate + CoA <=> AMP + Acetyl-CoA (R00236, EC 6.2.1.1). Catalysed by acetyl-CoA synthetase: BN940_04501, BN940_05571.
  Acetaldehyde <=> Acetate. Acetaldehyde + NAD+ + H2O <=> Acetate + NADH + H+ (R00710, EC 1.2.1.3). Catalysed by aldehyde dehydrogenase (NAD+): BN940_01341; alcohol / (R,R)-butanediol / aldehyde dehydrogenase: BN940_10616.
  Acetaldehyde <=> Acetate. Acetaldehyde + NADP+ + H2O <=> Acetate + NADPH + H+ (R00711, EC 1.2.1.-). Catalysed by aldehyde dehydrogenase: BN940_08441.
  Pyruvate <=> (R)-Lactate. (R)-Lactate + 2 Ferricytochrome c <=> Pyruvate + 2 Ferrocytochrome c + 2 H+ (R00197, EC 1.1.2.4). Catalysed by D-lactate dehydrogenase (cytochrome): BN940_07451.
  Acetyl phosphate <=> Acetate. Acetyl phosphate + H2O <=> Acetate + Orthophosphate (R00317, EC 3.6.1.7). Catalysed by acylphosphatase: BN940_10101.
  Pyruvate <=> Acetyl-CoA. Pyruvate + CoA + NAD+ <=> Acetyl-CoA + CO2 + NADH + H+ (R00209, EC 1.2.1.104). Catalysed by pyruvate dehydrogenase E1 component: BN940_09831; dihydrolipoyl dehydrogenase: BN940_06751, BN940_09801, BN940_09846, BN940_11031, BN940_13091; pyruvate dehydrogenase E2 component (dihydrolipoyllysine-residue acetyltransferase): BN940_06746, BN940_09176, BN940_09841.
  Pyruvate <=> L-Cysteine. L-Cysteine + H2O <=> Hydrogen sulfide + Pyruvate + Ammonia (R00782, EC 4.4.1.13, 4.4.1.28). Catalysed by cysteine-S-conjugate beta-lyase: BN940_01531; L-cysteine desulfidase: BN940_13796.
  L-Cystine <=> Thiocysteine. L-Cystine + H2O <=> Pyruvate + Ammonia + Thiocysteine (R02408, EC 4.4.1.13). Catalysed by cysteine-S-conjugate beta-lyase: BN940_01531.
  D-Alanine <=> D-Alanyl-D-alanine. ATP + 2 D-Alanine <=> ADP + Orthophosphate + D-Alanyl-D-alanine (R01150, EC 6.3.2.4). Catalysed by D-alanine-D-alanine ligase: BN940_16701.
  Pyruvate <=> Mercaptopyruvate. Mercaptopyruvate + Thioredoxin <=> Hydrogen sulfide + Pyruvate + Thioredoxin disulfide (R03105, EC 2.8.1.2). Catalysed by thiosulfate/3-mercaptopyruvate sulfurtransferase: BN940_08271, BN940_12631.
  L-Cysteine + [Enzyme]-cysteine <=> [Enzyme]-S-sulfanylcysteine. [Enzyme]-cysteine + L-Cysteine <=> [Enzyme]-S-sulfanylcysteine + L-Alanine (R07460, EC 2.8.1.7). Catalysed by cysteine desulfurase: BN940_06466, BN940_11156.
  Phosphoenolpyruvate <=> Pyruvate. Nucleoside triphosphate + Pyruvate <=> NDP + Phosphoenolpyruvate (R02320, EC 2.7.1.40). Catalysed by pyruvate kinase: BN940_01071, BN940_12231.
  Oxaloacetate <=> L-Aspartate. L-Aspartate + H2O + Oxygen <=> Oxaloacetate + Ammonia + Hydrogen peroxide (R00357, EC 1.4.3.16). Catalysed by L-aspartate oxidase: BN940_10291.
  Glyoxylate <=> Glycolate. Glycolate + NAD+ <=> Glyoxylate + NADH + H+ (R00717, EC 1.1.1.29). Catalysed by glycerate dehydrogenase: BN940_10336.
  2-Oxoglutarate <=> Succinyl-CoA. 2-Oxoglutarate + CoA + NAD+ <=> Succinyl-CoA + CO2 + NADH + H+ (R08549, EC 1.2.1.105). Catalysed by 2-oxoglutarate dehydrogenase E1 component: BN940_13101; dihydrolipoyl dehydrogenase: BN940_06751, BN940_09801, BN940_09846, BN940_11031, BN940_13091; 2-oxoglutarate dehydrogenase E2 component (dihydrolipoamide succinyltransferase): BN940_13096.
  Succinate semialdehyde <=> 2,4-Dihydroxyhept-2-enedioate. Succinate semialdehyde + Pyruvate <=> 2,4-Dihydroxyhept-2-enedioate (R01647, EC 4.1.2.52). Catalysed by 4-hydroxy-2-oxoheptanedioate aldolase: BN940_16356.
  2-Hydroxy-6-oxoocta-2,4,7-trienoate <=> 3-Vinylcatechol. 3-Vinylcatechol + Oxygen <=> 2-Hydroxy-6-oxoocta-2,4,7-trienoate (R05404, EC 1.13.11.2). Catalysed by catechol 2,3-dioxygenase: BN940_04336.
  2-Methylpropanoyl-CoA <=> 2-Methylprop-2-enoyl-CoA. 2-Methylpropanoyl-CoA + Acceptor <=> 2-Methylprop-2-enoyl-CoA + Reduced acceptor (R02661, EC 1.3.8.7). Catalysed by acyl-CoA dehydrogenase: BN940_14066, BN940_14186.
  2-Methylprop-2-enoyl-CoA <=> (S)-3-Hydroxyisobutyryl-CoA. 2-Methylprop-2-enoyl-CoA + H2O <=> (S)-3-Hydroxyisobutyryl-CoA (R04224, EC 4.2.1.17). Catalysed by enoyl-CoA hydratase: BN940_17451; 3-hydroxyacyl-CoA dehydrogenase / enoyl-CoA hydratase / 3-hydroxybutyryl-CoA epimerase: BN940_00546, BN940_14026.
  (S)-3-Hydroxyisobutyrate <=> (S)-Methylmalonate semialdehyde. (S)-3-Hydroxyisobutyrate + NAD+ <=> (S)-Methylmalonate semialdehyde + NADH + H+ (R05066, EC 1.1.1.31). Catalysed by 3-hydroxyisobutyrate dehydrogenase: BN940_10011, BN940_14301.
  (S)-Methylmalonate semialdehyde <=> Propanoyl-CoA. (S)-Methylmalonate semialdehyde + CoA + NAD+ <=> Propanoyl-CoA + CO2 + NADH + H+ (R00935, EC 1.2.1.27). Catalysed by malonate-semialdehyde dehydrogenase (acetylating) / methylmalonate-semialdehyde dehydrogenase: BN940_05516.
  (S)-Methylmalonate semialdehyde <=> Methylmalonate. (S)-Methylmalonate semialdehyde + NAD+ + H2O <=> Methylmalonate + NADH + H+ (R03869, EC 1.2.1.3). Catalysed by aldehyde dehydrogenase (NAD+): BN940_01341.
  (S)-Methylmalonate semialdehyde <=> L-3-Aminoisobutanoate. L-Alanine + (S)-Methylmalonate semialdehyde <=> Pyruvate + L-3-Aminoisobutanoate (R04187, EC 2.6.1.18). Catalysed by beta-alanine--pyruvate transaminase: BN940_06666.
  2-Methylpropanoyl-CoA <=> [Dihydrolipoyllysine-residue (2-methylpropanoyl)transferase] S-(2-methylpropanoyl)dihydrolipoyllysine. 2-Methylpropanoyl-CoA + Enzyme N6-(dihydrolipoyl)lysine <=> CoA + [Dihydrolipoyllysine-residue (2-methylpropanoyl)transferase] S-(2-methylpropanoyl)dihydrolipoyllysine (R02662, EC 2.3.1.168). Catalysed by 2-oxoisovalerate dehydrogenase E2 component (dihydrolipoyl transacylase): BN940_11036.
  D-Phenylalanine <=> Phenylpyruvate. D-Phenylalanine + H2O + Quinone <=> Phenylpyruvate + Ammonia + Hydroquinone (R01374, EC 1.4.5.1). Catalysed by D-amino-acid dehydrogenase: BN940_08141, BN940_17866.
  Phenylpyruvate <=> 2-Hydroxyphenylacetate. Phenylpyruvate + Oxygen <=> 2-Hydroxyphenylacetate + CO2 (R01372, EC 1.13.11.27). Catalysed by 4-hydroxyphenylpyruvate dioxygenase: BN940_00671, BN940_16856.
  2-Phenylacetamide <=> Phenylacetic acid. 2-Phenylacetamide + H2O <=> Phenylacetic acid + Ammonia (R02540, EC 3.5.1.4). Catalysed by amidase: BN940_05641.
  Phenylacetic acid <=> Phenylacetaldehyde. Phenylacetaldehyde + NAD+ + H2O <=> Phenylacetic acid + NADH + H+ (R02536, EC 1.2.1.39). Catalysed by phenylacetaldehyde dehydrogenase: BN940_17516.
  3-Fumarylpyruvate <=> Fumarate + Pyruvate. 3-Fumarylpyruvate + H2O <=> Fumarate + Pyruvate (R01085, EC 3.7.1.20). Catalysed by fumarylpyruvate hydrolase: BN940_09551.
  (S)-4-Hydroxymandelate <=> 4-Hydroxyphenylglyoxylate. (S)-4-Hydroxymandelate + Oxygen <=> 4-Hydroxyphenylglyoxylate + Hydrogen peroxide (R06633, EC 1.1.3.46). Catalysed by 4-hydroxymandelate oxidase: BN940_05041.
  4-Hydroxyphenylacetaldehyde <=> 4-Hydroxyphenylacetate. 4-Hydroxyphenylacetaldehyde + NAD+ + H2O <=> 4-Hydroxyphenylacetate + NADH + H+ (R02695, EC 1.2.1.39). Catalysed by phenylacetaldehyde dehydrogenase: BN940_17516.
  4-Hydroxyphenylacetate <=> 3,4-Dihydroxyphenylacetate. 4-Hydroxyphenylacetate + Oxygen + NADH + H+ <=> 3,4-Dihydroxyphenylacetate + NAD+ + H2O (R02698, EC 1.14.14.9). Catalysed by 4-hydroxyphenylacetate 3-hydroxylase, reductase component: BN940_14336; 4-hydroxyphenylacetate 3-monooxygenase: BN940_14331.
  Feruloyl-CoA <=> 4-Hydroxy-3-methoxyphenyl-beta-hydroxypropanoyl-CoA. Feruloyl-CoA + H2O <=> 4-Hydroxy-3-methoxyphenyl-beta-hydroxypropanoyl-CoA (R05772, EC 4.1.2.61). Catalysed by feruloyl-CoA hydratase/lyase: BN940_18131.
  4-Hydroxy-3-methoxyphenyl-beta-hydroxypropanoyl-CoA <=> 4-Hydroxy-3-methoxy-benzaldehyde. 4-Hydroxy-3-methoxyphenyl-beta-hydroxypropanoyl-CoA <=> 4-Hydroxy-3-methoxy-benzaldehyde + Acetyl-CoA (R05773, EC 4.1.2.61). Catalysed by feruloyl-CoA hydratase/lyase: BN940_18131.
  Itaconate <=> Itaconyl-CoA. ATP + Itaconate + CoA <=> ADP + Orthophosphate + Itaconyl-CoA (R02404, EC 6.2.1.5). Catalysed by succinyl-CoA synthetase alpha subunit: BN940_09516; succinyl-CoA synthetase beta subunit: BN940_09511.
  2-Aminomuconate <=> gamma-Oxalocrotonate. 2-Aminomuconate + H2O <=> gamma-Oxalocrotonate + Ammonia (R03887, EC 3.5.99.5). Catalysed by 2-aminomuconate deaminase: BN940_01151.
  GTP <=> Guanosine 3'-diphosphate 5'-triphosphate. ATP + GTP <=> AMP + Guanosine 3'-diphosphate 5'-triphosphate (R00429, EC 2.7.6.5). Catalysed by GTP pyrophosphokinase: BN940_05331; GTP diphosphokinase / guanosine-3',5'-bis(diphosphate) 3'-diphosphatase: BN940_08836.
  Guanosine 3'-diphosphate 5'-triphosphate <=> Guanosine 3',5'-bis(diphosphate). Guanosine 3'-diphosphate 5'-triphosphate + H2O <=> Guanosine 3',5'-bis(diphosphate) + Orthophosphate (R03409, EC 3.6.1.11, 3.6.1.40). Catalysed by exopolyphosphatase / guanosine-5'-triphosphate,3'-diphosphate pyrophosphatase: BN940_04466.
  Guanosine 3',5'-bis(diphosphate) <=> GDP. Guanosine 3',5'-bis(diphosphate) + H2O <=> GDP + Diphosphate (R00336, EC 3.1.7.2). Catalysed by GTP diphosphokinase / guanosine-3',5'-bis(diphosphate) 3'-diphosphatase: BN940_08836.
  GDP <=> GTP. GTP + Pyruvate <=> GDP + Phosphoenolpyruvate (R00430, EC 2.7.1.40). Catalysed by pyruvate kinase: BN940_01071, BN940_12231.
  Xanthosine 5'-phosphate <=> Xanthosine. Xanthosine 5'-phosphate + H2O <=> Xanthosine + Orthophosphate (R02719, EC 3.1.3.5). Catalysed by 5'/3'-nucleotidase: BN940_08751.
  dGTP <=> dGMP. dGTP + H2O <=> dGMP + Diphosphate (R01855, EC 3.6.1.-). Catalysed by XTP/dITP diphosphohydrolase: BN940_10466.
  dGTP <=> Deoxyguanosine. dGTP + H2O <=> Deoxyguanosine + Triphosphate (R01856, EC 3.1.5.1). Catalysed by dGTPase: BN940_01866.
  Deoxyguanosine <=> dGMP. dGMP + H2O <=> Deoxyguanosine + Orthophosphate (R01968, EC 3.1.3.5). Catalysed by 5'/3'-nucleotidase: BN940_08751.
  GTP <=> dGTP. GTP + Formate <=> dGTP + CO2 + H2O (R11633, EC 1.1.98.6). Catalysed by ribonucleoside-triphosphate reductase (formate): BN940_07926.
  Dihydrofolate <=> Folate. Dihydrofolate + NAD+ <=> Folate + NADH + H+ (R02235, EC 1.5.1.3). Catalysed by dihydrofolate reductase: BN940_15176.
  Folate <=> Tetrahydrofolate. Tetrahydrofolate + 2 NAD+ <=> Folate + 2 NADH + 2 H+ (R00937, EC 1.5.1.3). Catalysed by dihydrofolate reductase: BN940_15176.
  Tetrahydrofolate <=> 10-Formyltetrahydrofolate. 10-Formyltetrahydrofolate + H2O <=> Formate + Tetrahydrofolate (R00944, EC 3.5.1.10). Catalysed by formyltetrahydrofolate deformylase: BN940_04256, BN940_07881, BN940_14736.
  Folinic acid <=> 5,10-Methenyltetrahydrofolate. ATP + Folinic acid + H+ <=> ADP + Orthophosphate + 5,10-Methenyltetrahydrofolate (R02301, EC 6.3.3.2). Catalysed by 5-formyltetrahydrofolate cyclo-ligase: BN940_02401.
  Tetrahydrofolate <=> 10-Formyltetrahydrofolate. L-Methionyl-tRNA + 10-Formyltetrahydrofolate <=> Tetrahydrofolate + N-Formylmethionyl-tRNA (R03940, EC 2.1.2.9). Catalysed by methionyl-tRNA formyltransferase: BN940_03246, BN940_10766.
  Tetrahydrofolate <=> 5,10-Methenyltetrahydrofolate. 5'-Phosphoribosylglycinamide + 5,10-Methenyltetrahydrofolate + H2O <=> 5'-Phosphoribosyl-N-formylglycinamide + Tetrahydrofolate (R04326, EC 2.1.2.2). Catalysed by phosphoribosylglycinamide formyltransferase 1: BN940_11361.
  Folate <=> Tetrahydrofolate. Tetrahydrofolate + 2 NADP+ <=> Folate + 2 NADPH + 2 H+ (R00940, EC 1.5.1.3). Catalysed by dihydrofolate reductase: BN940_15176.
  Dihydrofolate <=> Folate. Dihydrofolate + NADP+ <=> Folate + NADPH + H+ (R02236, EC 1.5.1.3). Catalysed by dihydrofolate reductase: BN940_15176.
  L-Methionine <=> Methanethiol. O-Acetyl-L-homoserine + Methanethiol <=> L-Methionine + Acetate (R00651, EC 2.5.1.49). Catalysed by O-acetylhomoserine (thiol)-lyase: BN940_07616, BN940_17181.
  Thiosulfate <=> Sulfite. Thiosulfate + Cyanide ion <=> Sulfite + Thiocyanate (R01931, EC 2.8.1.1). Catalysed by thiosulfate/3-mercaptopyruvate sulfurtransferase: BN940_08271, BN940_12631.
  Sulfate <=> Adenylyl sulfate. ADP + Sulfate <=> Orthophosphate + Adenylyl sulfate (R00530, EC 2.7.7.5). Catalysed by sulfate adenylyltransferase (ADP) / ATP adenylyltransferase: BN940_04911.
  Adenylyl sulfate <=> P1,P4-Bis(5'-adenosyl)tetraphosphate. Adenylyl sulfate + ATP <=> Sulfate + P1,P4-Bis(5'-adenosyl)tetraphosphate (R01618, EC 2.7.7.53). Catalysed by sulfate adenylyltransferase (ADP) / ATP adenylyltransferase: BN940_04911.
  P1,P4-Bis(5'-adenosyl)tetraphosphate <=> ADP. P1,P4-Bis(5'-adenosyl)tetraphosphate + H2O <=> 2 ADP (R00125, EC 3.6.1.41). Catalysed by bis(5'-nucleosyl)-tetraphosphatase (symmetrical): BN940_17786.
  AMP <=> Adenine. AMP + H2O <=> Adenine + D-Ribose 5-phosphate (R00182, EC 3.2.2.4). Catalysed by AMP nucleosidase: BN940_01256.
  AMP <=> Adenosine. ATP + Adenosine <=> ADP + AMP (R00185, EC 2.7.1.20). Catalysed by adenosine kinase: BN940_17731.
  Adenosine <=> Adenine. Adenosine + Orthophosphate <=> Adenine + alpha-D-Ribose 1-phosphate (R01561, EC 2.4.2.1). Catalysed by purine-nucleoside/S-methyl-5'-thioadenosine phosphorylase / adenosine deaminase: BN940_12806.
  AMP <=> Adenine. AMP + Diphosphate <=> Adenine + 5-Phospho-alpha-D-ribose 1-diphosphate (R00190, EC 2.4.2.7). Catalysed by adenine phosphoribosyltransferase: BN940_03421.
  P1,P4-Bis(5'-adenosyl)tetraphosphate <=> ADP. ADP + ATP <=> Orthophosphate + P1,P4-Bis(5'-adenosyl)tetraphosphate (R00126, EC 2.7.7.53). Catalysed by sulfate adenylyltransferase (ADP) / ATP adenylyltransferase: BN940_04911.
  dATP <=> dADP. dATP + Pyruvate <=> dADP + Phosphoenolpyruvate (R01138, EC 2.7.1.40). Catalysed by pyruvate kinase: BN940_01071, BN940_12231.
  dADP <=> dAMP. ATP + dAMP <=> ADP + dADP (R01547, EC 2.7.4.3). Catalysed by adenylate kinase: BN940_11516.
  dAMP <=> Deoxyadenosine. dAMP + H2O <=> Deoxyadenosine + Orthophosphate (R02088, EC 3.1.3.5). Catalysed by 5'/3'-nucleotidase: BN940_08751.
  ATP <=> dATP. ATP + Formate <=> dATP + CO2 + H2O (R11634, EC 1.1.98.6). Catalysed by ribonucleoside-triphosphate reductase (formate): BN940_07926.
  L-Methionine <=> L-Methionine S-oxide. L-Methionine + Thioredoxin disulfide + H2O <=> L-Methionine S-oxide + Thioredoxin (R02025, EC 1.8.4.14). Catalysed by L-methionine (R)-S-oxide reductase: BN940_03781.
  Cob(I)yrinate a,c diamide <=> Adenosyl cobyrinate a,c diamide. Cob(I)yrinate a,c diamide + ATP <=> Adenosyl cobyrinate a,c diamide + Triphosphate (R05220, EC 2.5.1.17). Catalysed by cob(I)alamin adenosyltransferase: BN940_02186.
  1-(5'-Phosphoribosyl)-5-amino-4-imidazolecarboxamide <=> 5-Amino-4-imidazolecarboxyamide. 1-(5'-Phosphoribosyl)-5-amino-4-imidazolecarboxamide + Diphosphate <=> 5-Amino-4-imidazolecarboxyamide + 5-Phospho-alpha-D-ribose 1-diphosphate (R04378, EC 2.4.2.7). Catalysed by adenine phosphoribosyltransferase: BN940_03421.
  Hypoxanthine <=> Adenine. Adenine + H2O <=> Hypoxanthine + Ammonia (R01244, EC 3.5.4.2). Catalysed by adenine deaminase: BN940_13231.
